One subsystem of AGORA2 Escherichia coli 95 1288, a genome-scale metabolic model of Escherichia coli 95 1288, version 2.01: 18 reactions and 29 genes.

1. N-Acetylneuraminate lyase, EC 4.1.3.3
   N-acetylneuraminate -> N-acetyl-D-mannosamine + Pyruvate  (cytosol)
   Genes: (WP_000224714.1 or BE14_RS06635) or (WP_000224714.1 or BE14_RS06635)

2. N-Acetyl-D-Mannosamine Kinase, EC 2.7.1.60
   N-acetyl-D-mannosamine + ATP -> N-acetyl-D-mannosamine 6-phosphate(2-) + ADP + proton  (cytosol)
   Genes: BE14_RS06650 or WP_000209030.1

3. N-acetylmannosamine 6-phosphate epimerase, EC 5.1.3.9
   N-acetyl-D-mannosamine 6-phosphate(2-) <-> N-acetyl-D-glucosamine 6-phosphate(2-)  (cytosol)
   Genes: WP_001301938.1 or BE14_RS06645

4. Phosphoacetylglucosamine Mutase, EC 5.4.2.3
   N-acetyl-D-glucosamine 6-phosphate(2-) <-> N-Acetyl-D-glucosamine 1-phosphate  (cytosol)
   Genes: WP_000816471.1 or BE14_RS00745

5. UDP-N-Acetylglucosamine Diphosphorylase, EC 2.7.7.23
   N-Acetyl-D-glucosamine 1-phosphate + proton + UTP -> Diphosphate + UDP-N-acetyl-alpha-D-glucosamine(2-)  (cytosol)
   Genes: 1005407.3.4171_5_4.peg

6. UDP-N-acetylglucosamine 2-epimerase, EC 5.1.3.14
   UDP-N-acetyl-alpha-D-glucosamine(2-) <-> UDP-N-acetyl-D-mannosamine  (cytosol)
   Genes: BE14_RS03790

7. UDP-N-acetyl-D-mannosamine oxidoreductase, EC 1.1.1.336
   Water + 2 Nicotinamide adenine dinucleotide + UDP-N-acetyl-D-mannosamine -> 3 proton + 2 Nicotinamide adenine dinucleotide - reduced + UDP-N-acetyl-D-mannosaminouronate  (cytosol)
   Genes: WP_000006621.1 or BE14_RS03785

8. UDP-N-acetyl-D-glucosamine 2-epimerase (Hydrolysis), EC 3.2.1.183, 5.1.3.14, 5.1.3.7
   Water + UDP-N-acetyl-alpha-D-glucosamine(2-) <-> N-acetyl-D-mannosamine + proton + UDP  (cytosol)
   Genes: BE14_RS03790

9. N-Acetyl-D-mannosamine 6-phosphate hydrolase
   N-acetyl-D-mannosamine + hydrogenphosphate <-> N-acetyl-D-mannosamine 6-phosphate(2-) + Water  (cytosol)
   Genes: WP_001302045.1

10. UDP-N-Acetylglucosamine 4-Epimerase, EC 5.1.3.7
   UDP-N-acetyl-alpha-D-glucosamine(2-) <-> UDP-N-acetyl-D-galactosamine(2-)  (cytosol)
   Genes: BE14_RS11930 or (BE14_RS11930 or BE14_RS12525 or WP_001265443.1)

11. UDP-N-acetylglucosamine acyltransferase, EC 2.3.1.129
   (R)-3-Hydroxytetradecanoyl-[acyl-carrier protein] + UDP-N-acetyl-alpha-D-glucosamine(2-) <-> acyl carrier protein + UDP-3-O-(3-hydroxytetradecanoyl)-N-acetylglucosamine  (cytosol)
   Genes: BE14_RS23355 or WP_000565963.1

12. UDP-N-acetylglucosamine 1-carboxyvinyltransferase (EC 2.5.1.7)
   Phosphoenolpyruvate + UDP-N-acetyl-alpha-D-glucosamine(2-) <-> hydrogenphosphate + UDP-N-acetyl-3-O-(1-carboxyvinyl)-D-glucosamine  (cytosol)
   Genes: WP_000357265.1 or BE14_RS06780

13. N-Acetylglucosamine-6-Phosphate Deacetylase, EC 3.5.1.25
   N-acetyl-D-glucosamine 6-phosphate(2-) + Water -> Acetate + D-Glucosamine 6-phosphate  (cytosol)
   Genes: WP_001301829.1 or BE14_RS20825 or WP_000271153.1

14. Glucosamine-6-Phosphate Deaminase, EC 3.5.99.6
   D-Glucosamine 6-phosphate + Water -> D-Fructose 6-phosphate + Ammonium  (cytosol)
   Genes: WP_001237072.1 or BE14_RS20820

15. Glutamine-Fructose-6-Phosphate Transaminase, EC 2.6.1.16
   D-Fructose 6-phosphate + L-glutamine -> D-Glucosamine 6-phosphate + L-glutamate  (cytosol)
   Genes: 1005407.3.4170.peg

16. Hexosaminidase, EC 3.2.1.52
   N,N-diacetylchitobiose + Water <-> 2 N-acetyl-D-glucosamine  (cytosol)
   Genes: WP_000529292.1

17. UDPglucosamine 4-epimerase
   UDP-glucosamine <-> UDP-galactosamine  (cytosol)
   Genes: BE14_RS12525 or BE14_RS11930 or WP_001265443.1

18. Hexokinase (D-Glucosamine:ATP), EC 2.7.1.1, 2.7.1.8
   ATP + D-Glucosamine -> ADP + D-Glucosamine 6-phosphate + proton  (cytosol)
   Genes: WP_001208146.1 or BE14_RS11550

Genes: WP_000816471.1, BE14_RS00745, WP_000224714.1, BE14_RS06635, WP_001301829.1, BE14_RS20825, WP_000271153.1, WP_000529292.1, WP_001301938.1, BE14_RS06645, BE14_RS06650, WP_000209030.1, WP_001302045.1, BE14_RS12525, BE14_RS11930, WP_001265443.1, WP_001237072.1, BE14_RS20820, 1005407.3.4170.peg, WP_001208146.1, BE14_RS11550, WP_000006621.1, BE14_RS03785, BE14_RS03790, BE14_RS23355, WP_000565963.1, WP_000357265.1, BE14_RS06780, 1005407.3.4171_5_4.peg

Subsystem: Aminosugar metabolism